Sulfur metabolism in Homo sapiens
Subsystem of Generic genome-scale metabolic model of Homo sapiens (QuantitativeBiology/ai-hackathon-humangem), a genome-scale metabolic model of Homo sapiens. It holds 14 reactions and 25 genes.

1. 3-sulfino-L-alanine:2-oxoglutarate aminotransferase, EC 2.6.1.1
   3-sulfinoalanine + AKG + H+ → 3-sulfinylpyruvic acid + glutamate  (cytosol)
   Genes: GOT1

2. 3-sulfinylpyruvic acid hydrolysis
   3-sulfinylpyruvic acid + H2O → H+ + pyruvate + sulfite  (cytosol)

3. 3-sulfinylpyruvic acid hydrolysis
   3-sulfinylpyruvic acid + H2O → H+ + pyruvate + sulfite  (mitochondria)

4. thiosulfate sulfurtransferase (S-sulfanylglutathione), EC 2.8.1.1
   sulfite + GSSH ⇌ GSH + thiosulfate  (mitochondria)
   Genes: TST
   Evidence: PMID 25225291, 24981631

5. Sulfide:glutathione,quinone oxidoreductase, EC 1.8.5.8
   GSH + H+ + H2S + ubiquinone → ubiquinol + GSSH  (mitochondria)
   Genes: SQOR
   Evidence: PMID 25225291 Closed in the default model.

6. Persulfide dioxygenase, EC 1.13.11.18
   H2O + O2 + GSSH → GSH + 2 H+ + sulfite  (mitochondria)
   Genes: ETHE1
   Evidence: PMID 25225291

7. histamine N-methyltransferase (SAM), EC 2.1.1.8
   SAM + THF → 5-methyl-THF + SAH  (cytosol)
   Genes: HNMT

8. 3'-phospho-5'-adenylyl sulfate 3'-phosphohydrolase, EC 3.1.3.7
   H2O + PAPS → adenylyl sulfate + Pi  (cytosol)
   Genes: BPNT1
   Evidence: PMID 10224133

9. H+ reduction
   2 H+ + 4 NADPH + PAPS → activated sulphur + 3 H2O + 4 NADP+ + PAP  (cytosol)

10. adenosine-3',5'-bisphosphate 3'-phosphohydrolase, EC 3.1.3.7
   H2O + PAP → AMP + Pi  (cytosol)
   Genes: BPNT2 or BPNT1
   Evidence: PMID 10224133

11. S-adenosyl-L-methionine:sarcosine N-methyltransferase, EC 1.5.8.4
   dimethylglycine + H+ + SAH → SAM + sarcosine  (cytosol)
   Genes: SARDH or DMGDH

12. aldehyde dehydrogenase [NAD(P)(+)] (SAM), EC 1.2.1.5
   SAM → activated methyl group + SAH  (cytosol)
   Genes: ALDH3B1 or ALDH3B2 or ALDH1A3 Closed in the default model.

13. De novo synthesis of 2Fe2S
   2 cysteine + 2 Fe2+ + NADPH → 2 alanine + H+ + NADP+ + 2Fe2S iron-sulfur cluster  (mitochondria)
   Genes: NDUFAB1 and ISCU and FDXR and FXN and LYRM4 and NFS1 and FDX2
   Evidence: PMID 31918395, 31935115

14. Synthesis of 4Fe4S from 2Fe2S
   2 ATP + 2 H2O + NADPH + 2 2Fe2S iron-sulfur cluster → 2 ADP + 3 H+ + NADP+ + 2 Pi + 4Fe4S iron-sulfur cluster  (mitochondria)
   Genes: HSCB and HSPA9 and ISCA1 and FDXR and ISCA2 and IBA57 and GLRX5 and FDX2
   Evidence: PMID 31918395, 31935115